BU (cumbof/muODE): fucose degradation
Organism: an organism or community that the file does not name
3 reactions and 5 genes.

reaction | equation | compartment | EC | gene rule | PMID
L-fucose aldose-ketose-isomerase | L-Fucose ⇌ L-Fuculose | cytosol | 5.3.1.25 | CP102263_1_966 | -
ATP:L-fuculose 1-phosphotransferase | ATP + L-Fuculose → H+ + ADP + L-Fuculose1-phosphate | cytosol | 2.7.1.51 | CP102263_1_2231 or CP102263_1_452 | -
L-Fuculose-1-phosphate lactaldehyde-lyase | L-Fuculose1-phosphate ⇌ Glycerone-phosphate + L-Lactaldehyde | cytosol | 4.1.2.17 | CP102263_1_2578 or CP102263_1_968 | -

Genes: CP102263_1_2578, CP102263_1_968, CP102263_1_966, CP102263_1_2231, CP102263_1_452